glutaminyl-tRNAgln biosynthesis via transamidation in an organism or community that the file does not name
Subsystem of output (mishakula-group/BioEMMA_article), a genome-scale metabolic model of an organism or community that the file does not name. It holds 5 reactions and 5 genes.

1. L-Glutamine amidohydrolase, EC 3.5.1.38, 3.5.1.1
   H2O + L-Glutamine => NH3 + L-Glutamate  (cytosol)
   Genes: BJKHBEAE_04026 or BJKHBEAE_00221

2. L-Glutamate:tRNA(Glu) ligase (AMP-forming), EC 6.1.1.17
   ATP + L-Glutamate + tRNA-Glu => PPi + H+ + AMP + L-Glutamyl-tRNA-Glu  (cytosol)
   Genes: BJKHBEAE_04321

3. L-Asparagine amidohydrolase, EC 3.5.1.38, 3.5.1.1
   H2O + L-Asparagine => NH3 + L-Aspartate  (cytosol)
   Genes: BJKHBEAE_04026 or BJKHBEAE_00221

4. L-Aspartate ammonia-lyase, EC 4.3.1.1
   L-Aspartate => NH3 + Fumarate  (cytosol)
   Genes: BJKHBEAE_04026 or BJKHBEAE_00221 or BJKHBEAE_00382 or BJKHBEAE_01828

5. D-Glutamine amidohydrolase, EC 3.5.1.38, 3.5.1.1
   H2O + D-Glutamine => NH3 + D-Glutamate  (cytosol)
   Genes: BJKHBEAE_04026 or BJKHBEAE_00221